Organism: Homo sapiens
Category: Metabolite Pathway / Metabolic

Description:
A triglyceride (TG, triacylglycerol, TAG, or triacylglyceride) is an ester derived from glycerol and three fatty acids. Triglycerides are the main constituents of body fat in humans and other animals, as well as vegetable fat. They are also present in the blood to enable the bidirectional transference of adipose fat and blood glucose from the liver, and are a major component of human skin oils. (Wikipedia) De novo biosynthesis of triglycerides is also known as the phosphatidic acid pathway, and it is mainly associated with the liver and adipose tissue. All membrane-localized enzymes are coloured dark green in the image. First, dihydroxyacetone phosphate (or glycerone phosphate) from glycolysis is used by the cytosolic enzyme glycerol-3-phosphate dehydrogenase [NAD(+)] to synthesize sn-glycerol 3-phosphate. Second, the mitochondrial outer membrane enzyme glycerol-3-phosphate acyltransferase esterifies an acyl-group to the sn-1 position of sn-glycerol 3-phosphate to form 1-acyl-sn-glycerol 3-phosphate (lysophosphatidic acid or LPA). The next three steps are localized to the endoplasmic reticulum membrane. The enzyme 1-acyl-sn-glycerol-3-phosphate acyltransferase converts LPA into phosphatidic acid (1,2-diacyl-sn-glycerol 3-phosphate) by esterifying an acyl-group to the sn-2 position of the glycerol backbone. Next, magnesium-dependent phosphatidate phosphatase catalyzes the conversion of phosphatidic acid into diacylglycerol. Last, the enzyme diacylglycerol O-acyltransferase synthesizes triacylglycerol from diacylglycerol and a fatty acyl-CoA.

Reactions:
1. NADH + Dihydroxyacetone phosphate + Hydrogen Ion => NAD + Glycerol 3-phosphate; catalysed by Glycerol-3-phosphate dehydrogenase [NAD(+)], cytoplasmic (GPD1)
2. Heneicosanoyl-CoA + Glycerol 3-phosphate => Coenzyme A + LPA(21:0/0:0); catalysed by Glycerol-3-phosphate acyltransferase 1, mitochondrial (GPAM)
3. LPA(21:0/0:0) + Tetradecanoyl-CoA => Coenzyme A + PA(21:0/14:0); catalysed by 1-acyl-sn-glycerol-3-phosphate acyltransferase alpha (AGPAT1)
4. Water + PA(21:0/14:0) => DG(21:0/14:0/0:0) + Phosphate; catalysed by Phosphatidate phosphatase LPIN1 (LPIN1)
5. DG(21:0/14:0/0:0) + Isotetradecanoyl-CoA => Coenzyme A + TG(21:0/14:0/i-14:0); catalysed by Diacylglycerol O-acyltransferase 1 (DGAT1)

Linked pathways:
Glycolysis via Dihydroxyacetone phosphate

Proteins:
Glycerol-3-phosphate acyltransferase 1, mitochondrial (GPAM, Q9HCL2); Glycerol-3-phosphate dehydrogenase [NAD(+)], cytoplasmic (GPD1, P21695); 1-acyl-sn-glycerol-3-phosphate acyltransferase alpha (AGPAT1, Q99943); Diacylglycerol O-acyltransferase 1 (DGAT1, O75907); Phosphatidate phosphatase LPIN1 (LPIN1, Q14693)

Metabolites:
Coenzyme A; DG(21:0/14:0/0:0); Dihydroxyacetone phosphate; Glycerol 3-phosphate; Heneicosanoyl-CoA; Hydrogen Ion; Isotetradecanoyl-CoA; LPA(21:0/0:0); NAD; NADH; PA(21:0/14:0); Phosphate; TG(21:0/14:0/i-14:0); Tetradecanoyl-CoA; Water

References:
PMID 18238778, PMID 21873652, PMID 16214399, PMID 8944226, PMID 24549054, PMID 7772607, PMID 14702039, PMID 17974005

Pathway: De Novo Triacylglycerol Biosynthesis TG(21:0/14:0/i-14:0) (SMP0035355, PW036257)